pentose phosphate pathway (non-oxidative branch) II in an organism or community that the file does not name
Subsystem of CA (cumbof/muODE), a genome-scale metabolic model of an organism or community that the file does not name. It holds 8 reactions and 4 genes.

reaction | equation | compartment | EC | gene rule | PMID
diphosphate:D-fructose-6-phosphate 1-phosphotransferase | PPi + D-fructose-6-phosphate => Phosphate + H+ + D-fructose-1,6-bisphosphate | cytosol | 2.7.1.90 | AAVN02000003_1_69 | -
D-fructose-1,6-bisphosphate D-glyceraldehyde-3-phosphate-lyase (glycerone-phosphate-forming) | D-fructose-1,6-bisphosphate <=> Glycerone-phosphate + Glyceraldehyde3-phosphate | cytosol | 4.1.2.13 | AAVN02000002_1_6 or AAVN02000003_1_32 | -
Sedoheptulose 1,7-bisphosphate D-glyceraldehyde-3-phosphate-lyase | Sedoheptulose 1,7-bisphosphate <=> Glycerone-phosphate + D-Erythrose4-phosphate | cytosol | 4.1.2.13 | AAVN02000002_1_6 or AAVN02000003_1_32 | -
D-Fructose 1-phosphate D-glyceraldehyde-3-phosphate-lyase | D-fructose-1-phosphate <=> Glycerone-phosphate + D-Glyceraldehyde | cytosol | 4.1.2.13 | AAVN02000002_1_6 or AAVN02000003_1_32 | -
beta-D-fructose-1,6-bisphosphate D-glyceraldehyde-3-phosphate-lyase (glycerone-phosphate-forming) | 1,6-di-O-phosphonato-beta-D-fructofuranose <=> Glycerone-phosphate + Glyceraldehyde3-phosphate | cytosol | 4.1.2.13 | AAVN02000002_1_6 or AAVN02000003_1_32 | -
D-Ribulose-5-phosphate 3-epimerase | D-Ribulose5-phosphate <=> D-Xylulose5-phosphate | cytosol | 5.1.3.1 | AAVN02000010_1_67 | -
diphosphate:beta-D-fructose-6-phosphate 1-phosphotransferase | PPi + 6-O-phosphonato-beta-D-fructofuranose => Phosphate + H+ + 1,6-di-O-phosphonato-beta-D-fructofuranose | cytosol | 2.7.1.90 | AAVN02000003_1_69 | -
Ribulose Phosphate 3 Epimerase | L-ribulose-5-phosphate <=> L-Xylulose 5-phosphate | cytosol | 5.1.3.1 | AAVN02000010_1_67 | -